Microbial metabolism in diverse environments - Methanogenic archaeon ISO4-H5
KEGG pathway marc01120
Organism: Methanogenic archaeon ISO4-H5 (Prokaryotes > Archaea > Thermoplasmatota > unclassified Thermoplasmata)
Derived from the reference map by orthology, which does not show that the pathway is active here.
Class: Pathway map

## Methanogenesis, methanol => methane (module M00356, complete in this genome)
Step 1: Methanol <=> 2-(Methylthio)ethanesulfonate. Methanol + Coenzyme M <=> 2-(Methylthio)ethanesulfonate + H2O (R09098, EC 2.1.1.246). Catalysed by [methyl-Co(III) methanol/glycine betaine-specific corrinoid protein]:coenzyme M methyltransferase: AR505_1063, AR505_1404, AR505_1575; methanol corrinoid protein: AR505_0950, AR505_0952.
Step 2: 2-(Methylthio)ethanesulfonate + Coenzyme B <=> Methane + Coenzyme M 7-mercaptoheptanoylthreonine-phosphate heterodisulfide. Coenzyme B + 2-(Methylthio)ethanesulfonate <=> Coenzyme M 7-mercaptoheptanoylthreonine-phosphate heterodisulfide + Methane (R04541, EC 2.8.4.1). Catalysed by methyl-coenzyme M reductase alpha subunit: AR505_1396; methyl-coenzyme M reductase beta subunit: AR505_1399; methyl-coenzyme M reductase gamma subunit: AR505_1397.
Step 3: Coenzyme M 7-mercaptoheptanoylthreonine-phosphate heterodisulfide <=> Coenzyme B. Coenzyme B + Coenzyme M + 2 Oxidized ferredoxin <=> Coenzyme M 7-mercaptoheptanoylthreonine-phosphate heterodisulfide + 2 Reduced ferredoxin + 2 H+ (R11931, EC 1.8.7.3). Catalysed by heterodisulfide reductase subunit A2: AR505_1479; heterodisulfide reductase subunit B2: AR505_0274; heterodisulfide reductase subunit C2: AR505_0273. Alternatively: Coenzyme M 7-mercaptoheptanoylthreonine-phosphate heterodisulfide + Dihydromethanophenazine <=> Coenzyme B + Coenzyme M + Methanophenazine (R04540, EC 1.8.98.1). Catalysed by heterodisulfide reductase subunit D: AR505_0040, HdrD. Alternatively: Coenzyme B + Coenzyme M + 2 Coenzyme F420 + 2 Reduced ferredoxin + 2 H+ <=> Coenzyme M 7-mercaptoheptanoylthreonine-phosphate heterodisulfide + 2 Reduced coenzyme F420 + 2 Oxidized ferredoxin (R11928, EC 1.8.98.4). Catalysed by heterodisulfide reductase subunit A2: AR505_1479; heterodisulfide reductase subunit B2: AR505_0274; heterodisulfide reductase subunit C2: AR505_0273. Alternatively: Coenzyme B + Coenzyme M + 2 Reduced ferredoxin + 2 H+ <=> Coenzyme M 7-mercaptoheptanoylthreonine-phosphate heterodisulfide + 2 Oxidized ferredoxin + 2 Hydrogen (R11943, EC 1.8.98.5). Catalysed by heterodisulfide reductase subunit A2: AR505_1479; heterodisulfide reductase subunit B2: AR505_0274; heterodisulfide reductase subunit C2: AR505_0273; F420-non-reducing hydrogenase large subunit: AR505_1476; F420-non-reducing hydrogenase iron-sulfur subunit: AR505_1478; F420-non-reducing hydrogenase small subunit: AR505_1477. Alternatively: Coenzyme B + Coenzyme M + 2 Reduced ferredoxin + 2 CO2 + 2 H+ <=> Coenzyme M 7-mercaptoheptanoylthreonine-phosphate heterodisulfide + 2 Oxidized ferredoxin + 2 Formate (R11944, EC 1.8.98.6). Catalysed by heterodisulfide reductase subunit A2: AR505_1479; heterodisulfide reductase subunit B2: AR505_0274; heterodisulfide reductase subunit C2: AR505_0273; F420-non-reducing hydrogenase iron-sulfur subunit: AR505_1478.

## Pentose phosphate pathway, non-oxidative phase, fructose-6P => ribose-5P (module M00007, complete in this genome)
Step 1: D-Fructose 6-phosphate + D-Glyceraldehyde 3-phosphate <=> D-Erythrose 4-phosphate + D-Xylulose 5-phosphate. Reaction R01067. No gene is listed for this step.
Step 2: D-Erythrose 4-phosphate + D-Fructose 6-phosphate <=> Sedoheptulose 7-phosphate + D-Glyceraldehyde 3-phosphate. Sedoheptulose 7-phosphate + D-Glyceraldehyde 3-phosphate <=> D-Erythrose 4-phosphate + D-Fructose 6-phosphate (R08575, EC 2.2.1.2). Catalysed by transaldolase: AR505_1647.
Step 3: Sedoheptulose 7-phosphate + D-Glyceraldehyde 3-phosphate <=> D-Ribose 5-phosphate + D-Xylulose 5-phosphate. Reaction R01641. No gene is listed for this step.
Step 4: D-Xylulose 5-phosphate <=> D-Ribulose 5-phosphate. D-Ribulose 5-phosphate <=> D-Xylulose 5-phosphate (R01529, EC 5.1.3.1). Catalysed by ribulose-phosphate 3-epimerase: AR505_0461.
Step 5: D-Ribulose 5-phosphate <=> D-Ribose 5-phosphate. D-Ribose 5-phosphate <=> D-Ribulose 5-phosphate (R01056, EC 5.3.1.6). Catalysed by ribose 5-phosphate isomerase A: AR505_1513.

## Pentose phosphate pathway, archaea, fructose-6P => ribose-5P (module M00580, complete in this genome)
Step 1: D-Fructose 6-phosphate <=> D-arabino-Hex-3-ulose 6-phosphate. D-arabino-Hex-3-ulose 6-phosphate <=> D-Fructose 6-phosphate (R05339, EC 5.3.1.27). Catalysed by 6-phospho-3-hexuloisomerase: AR505_0177; 3-hexulose-6-phosphate synthase / 6-phospho-3-hexuloisomerase: AR505_0014.
Step 2: D-arabino-Hex-3-ulose 6-phosphate <=> D-Ribulose 5-phosphate. D-Ribulose 5-phosphate + Formaldehyde <=> D-arabino-Hex-3-ulose 6-phosphate (R05338, EC 4.1.2.43). Catalysed by 3-hexulose-6-phosphate synthase / 6-phospho-3-hexuloisomerase: AR505_0014.
Step 3: D-Ribulose 5-phosphate <=> D-Ribose 5-phosphate. Reaction R01056 (AR505_1513), as in step 5 of module M00007.

## Reductive pentose phosphate cycle (Calvin cycle) (module M00165, partly present)
Step 1: CO2 + D-Ribulose 1,5-bisphosphate <=> 3-Phospho-D-glycerate. D-Ribulose 1,5-bisphosphate + CO2 + H2O <=> 2 3-Phospho-D-glycerate (R00024, EC 4.1.1.39). Catalysed by ribulose-bisphosphate carboxylase large chain: AR505_1642.
Step 2: 3-Phospho-D-glycerate <=> 3-Phospho-D-glyceroyl phosphate. ATP + 3-Phospho-D-glycerate <=> ADP + 3-Phospho-D-glyceroyl phosphate (R01512, EC 2.7.2.3). Catalysed by phosphoglycerate kinase: AR505_0155.
Step 3: 3-Phospho-D-glyceroyl phosphate <=> D-Glyceraldehyde 3-phosphate. D-Glyceraldehyde 3-phosphate + Orthophosphate + NAD+ <=> 3-Phospho-D-glyceroyl phosphate + NADH + H+ (R01061, EC 1.2.1.59). Catalysed by glyceraldehyde-3-phosphate dehydrogenase (NAD(P)+) (phosphorylating): AR505_0154. Alternatively: D-Glyceraldehyde 3-phosphate + Orthophosphate + NADP+ <=> 3-Phospho-D-glyceroyl phosphate + NADPH + H+ (R01063, EC 1.2.1.59). Catalysed by glyceraldehyde-3-phosphate dehydrogenase (NAD(P)+) (phosphorylating): AR505_0154.
Step 4: D-Glyceraldehyde 3-phosphate <=> Glycerone phosphate (R01015, EC 5.3.1.1). Catalysed by triosephosphate isomerase (TIM): AR505_1148.
Step 5: D-Glyceraldehyde 3-phosphate + Glycerone phosphate <=> D-Fructose 1,6-bisphosphate. D-Fructose 1,6-bisphosphate <=> Glycerone phosphate + D-Glyceraldehyde 3-phosphate (R01068, EC 4.1.2.13). Catalysed by fructose 1,6-bisphosphate aldolase/phosphatase: AR505_1149; fructose-bisphosphate aldolase / 2-amino-3,7-dideoxy-D-threo-hept-6-ulosonate synthase: AR505_0508, AR505_0932.
Step 6: D-Fructose 1,6-bisphosphate <=> D-Fructose 6-phosphate. D-Fructose 1,6-bisphosphate + H2O <=> D-Fructose 6-phosphate + Orthophosphate (R00762, EC 3.1.3.11). Catalysed by fructose 1,6-bisphosphate aldolase/phosphatase: AR505_1149.
Step 7: D-Fructose 6-phosphate + D-Glyceraldehyde 3-phosphate <=> D-Erythrose 4-phosphate + D-Xylulose 5-phosphate. Reaction R01067. No gene is listed for this step.
Step 8: D-Erythrose 4-phosphate + Glycerone phosphate <=> Sedoheptulose 1,7-bisphosphate. Reaction R01829. No gene is listed for this step.
Step 9: From the product of step 7: D-Erythrose 4-phosphate + D-Fructose 6-phosphate <=> Sedoheptulose 7-phosphate + D-Glyceraldehyde 3-phosphate. Reaction R08575 (AR505_1647), as in step 2 of module M00007.
Step 10: From the product of step 8: Sedoheptulose 1,7-bisphosphate <=> Sedoheptulose 7-phosphate. Reaction R01845. No gene is listed for this step.
Step 11: Sedoheptulose 7-phosphate + D-Glyceraldehyde 3-phosphate <=> D-Ribose 5-phosphate + D-Xylulose 5-phosphate. Reaction R01641. No gene is listed for this step.
Step 12: D-Ribose 5-phosphate <=> D-Ribulose 5-phosphate. Reaction R01056 (AR505_1513), as in step 5 of module M00007.
Step 13: From the product of step 11: D-Xylulose 5-phosphate <=> D-Ribulose 5-phosphate. Reaction R01529 (AR505_0461), as in step 4 of module M00007.
Step 14: D-Ribulose 5-phosphate <=> D-Ribulose 1,5-bisphosphate. Reaction R01523. No gene is listed for this step.

## Methanogenesis, methylamine/dimethylamine/trimethylamine => methane (module M00563, partly present)
Step 1: Methylamine <=> 2-(Methylthio)ethanesulfonate. Methylamine + Coenzyme M <=> Ammonia + 2-(Methylthio)ethanesulfonate (R09998, EC 2.1.1.248). Catalysed by methylamine---corrinoid protein Co-methyltransferase: AR505_1327, AR505_1328.
Step 2: New starting compound: Dimethylamine <=> 2-(Methylthio)ethanesulfonate. Dimethylamine + Coenzyme M <=> 2-(Methylthio)ethanesulfonate + Methylamine (R09999, EC 2.1.1.249). Catalysed by dimethylamine---corrinoid protein Co-methyltransferase: AR505_1332; dimethylamine corrinoid protein: AR505_1330, AR505_1333.
Step 3: New starting compound: Trimethylamine <=> 2-(Methylthio)ethanesulfonate. Trimethylamine + Coenzyme M <=> 2-(Methylthio)ethanesulfonate + Dimethylamine (R09124, EC 2.1.1.250). Catalysed by trimethylamine---corrinoid protein Co-methyltransferase: AR505_0772; trimethylamine corrinoid protein: AR505_0110, AR505_0773, AR505_1329.
Step 4: 2-(Methylthio)ethanesulfonate + Coenzyme B <=> Methane + Coenzyme M 7-mercaptoheptanoylthreonine-phosphate heterodisulfide. Reaction R04541 (AR505_1396, AR505_1399, AR505_1397), as in step 2 of module M00356.
Step 5: Coenzyme M 7-mercaptoheptanoylthreonine-phosphate heterodisulfide <=> Coenzyme B. Reaction R11931 (AR505_1479, AR505_0274, AR505_0273), as in step 3 of module M00356. Alternatively: Reaction R04540 (AR505_0040, HdrD), as in step 3 of module M00356. Alternatively: Reaction R11928 (AR505_1479, AR505_0274, AR505_0273), as in step 3 of module M00356. Alternatively: Reaction R11943 (AR505_1479, AR505_0274, AR505_0273, AR505_1476, AR505_1478, AR505_1477), as in step 3 of module M00356. Alternatively: Reaction R11944 (AR505_1479, AR505_0274, AR505_0273, AR505_1478), as in step 3 of module M00356.

## Pentose phosphate pathway (Pentose phosphate cycle) (module M00004, partly present)
Step 1: beta-D-Glucose 6-phosphate <=> D-Glucono-1,5-lactone 6-phosphate. Reaction R02736 or R10907. No gene is listed for this step.
Step 2: D-Glucono-1,5-lactone 6-phosphate <=> 6-Phospho-D-gluconate. Reaction R02035. No gene is listed for this step.
Step 3: 6-Phospho-D-gluconate <=> D-Ribulose 5-phosphate. Reaction R01528 or R10221. No gene is listed for this step.
Step 4: D-Ribulose 5-phosphate <=> D-Xylulose 5-phosphate. Reaction R01529 (AR505_0461), as in step 4 of module M00007.
Step 5: From the product of step 3: D-Ribulose 5-phosphate <=> D-Ribose 5-phosphate. Reaction R01056 (AR505_1513), as in step 5 of module M00007.
Step 6: D-Ribose 5-phosphate + D-Xylulose 5-phosphate <=> Sedoheptulose 7-phosphate + D-Glyceraldehyde 3-phosphate. Reaction R01641. No gene is listed for this step.
Step 7: Sedoheptulose 7-phosphate + D-Glyceraldehyde 3-phosphate <=> D-Erythrose 4-phosphate + D-Fructose 6-phosphate. Reaction R08575 (AR505_1647), as in step 2 of module M00007.
Step 8: D-Erythrose 4-phosphate + D-Xylulose 5-phosphate <=> D-Fructose 6-phosphate + D-Glyceraldehyde 3-phosphate. Reaction R01067. No gene is listed for this step.
Step 9: D-Fructose 6-phosphate <=> alpha-D-Glucose 6-phosphate. alpha-D-Glucose 6-phosphate <=> D-Fructose 6-phosphate (R13199, EC 5.3.1.9). Catalysed by glucose/mannose-6-phosphate isomerase: AR505_0560, AR505_1769.
Step 10: alpha-D-Glucose 6-phosphate <=> beta-D-Glucose 6-phosphate (R02739, EC 5.3.1.9). Catalysed by glucose/mannose-6-phosphate isomerase: AR505_0560, AR505_1769.

## Ectoine biosynthesis, aspartate => ectoine (module M00033, partly present)
Step 1: L-Aspartate <=> 4-Phospho-L-aspartate. ATP + L-Aspartate <=> ADP + 4-Phospho-L-aspartate (R00480, EC 2.7.2.4). Catalysed by aspartate kinase: AR505_0160.
Step 2: 4-Phospho-L-aspartate <=> L-Aspartate 4-semialdehyde. L-Aspartate 4-semialdehyde + Orthophosphate + NADP+ <=> 4-Phospho-L-aspartate + NADPH + H+ (R02291, EC 1.2.1.11). Catalysed by aspartate-semialdehyde dehydrogenase: AR505_0491.
Step 3: L-Aspartate 4-semialdehyde <=> L-2,4-Diaminobutanoate. L-Glutamate + L-Aspartate 4-semialdehyde <=> 2-Oxoglutarate + L-2,4-Diaminobutanoate (R06977, EC 2.6.1.76). Catalysed by diaminobutyrate-2-oxoglutarate transaminase: AR505_1465.
Step 4: L-2,4-Diaminobutanoate <=> N(gamma)-Acetyldiaminobutyrate. Reaction R06978. No gene is listed for this step.
Step 5: N(gamma)-Acetyldiaminobutyrate <=> Ectoine. Reaction R06979. No gene is listed for this step.

## Further reactions
Fumarate <=> (S)-Malate. (S)-Malate <=> Fumarate + H2O (R01082, EC 4.2.1.2). Catalysed by fumarate hydratase subunit alpha: AR505_0022; fumarate hydratase subunit beta: AR505_0023.
Acetoacetyl-CoA <=> Acetyl-CoA. 2 Acetyl-CoA <=> CoA + Acetoacetyl-CoA (R00238, EC 2.3.1.9). Catalysed by acetyl-CoA C-acetyltransferase: AR505_0004, AR505_0602.
4-Hydroxy-2-oxopentanoate <=> Pyruvate + Acetaldehyde. Acetaldehyde + Pyruvate <=> 4-Hydroxy-2-oxopentanoate (R00750, EC 4.1.3.39). Catalysed by 4-hydroxy 2-oxovalerate aldolase: AR505_0545.
Acetyl-CoA <=> Pyruvate. 2 Reduced ferredoxin + Acetyl-CoA + CO2 + 2 H+ <=> 2 Oxidized ferredoxin + Pyruvate + CoA (R01196, EC 1.2.7.1). Catalysed by pyruvate ferredoxin oxidoreductase alpha subunit: AR505_0431; pyruvate ferredoxin oxidoreductase beta subunit: AR505_0432; pyruvate ferredoxin oxidoreductase delta subunit: AR505_0430; pyruvate ferredoxin oxidoreductase gamma subunit: AR505_0429.
Pyruvate <=> Phosphoenolpyruvate. ATP + Pyruvate + H2O <=> AMP + Phosphoenolpyruvate + Orthophosphate (R00199, EC 2.7.9.2). Catalysed by pyruvate, water dikinase: AR505_0427.
Isocitrate <=> cis-Aconitate. Isocitrate <=> cis-Aconitate + H2O (R01900, EC 4.2.1.3). Catalysed by aconitate hydratase A / 2-methylisocitrate dehydratase: AR505_0592.
cis-Aconitate <=> Citrate. Citrate <=> cis-Aconitate + H2O (R01325, EC 4.2.1.3). Catalysed by aconitate hydratase A / 2-methylisocitrate dehydratase: AR505_0592.
Oxaloacetate + Acetyl-CoA <=> Citrate. Citrate + CoA <=> Acetyl-CoA + H2O + Oxaloacetate (R00351, EC 2.3.3.1, 2.3.3.5). Catalysed by citrate synthase: AR505_0678; 2-methylcitrate synthase: AR505_0499.
2-Oxoglutarate <=> L-Glutamate. L-Glutamate + NADP+ + H2O <=> 2-Oxoglutarate + Ammonia + NADPH + H+ (R00248, EC 1.4.1.4). Catalysed by glutamate dehydrogenase (NADP+): AR505_0145.
2-Phospho-D-glycerate <=> Phosphoenolpyruvate. 2-Phospho-D-glycerate <=> Phosphoenolpyruvate + H2O (R00658, EC 4.2.1.11). Catalysed by enolase 1/2/3: AR505_0470.
Phenylacetic acid <=> Phenylacetyl-CoA. ATP + Phenylacetic acid + CoA <=> AMP + Diphosphate + Phenylacetyl-CoA (R02539, EC 6.2.1.30). Catalysed by phenylacetate-CoA ligase: AR505_1009, AR505_1017, AR505_1211.
Formate + Tetrahydrofolate <=> 10-Formyltetrahydrofolate. Tetrahydrofolate + Formate + ATP <=> ADP + Orthophosphate + 10-Formyltetrahydrofolate (R00943, EC 6.3.4.3). Catalysed by formate--tetrahydrofolate ligase: AR505_1217.
10-Formyltetrahydrofolate <=> 5,10-Methenyltetrahydrofolate. 5,10-Methenyltetrahydrofolate + H2O <=> 10-Formyltetrahydrofolate + H+ (R01655, EC 3.5.4.9). Catalysed by methylenetetrahydrofolate dehydrogenase (NADP+) / methenyltetrahydrofolate cyclohydrolase: AR505_1639.
5,10-Methenyltetrahydrofolate <=> 5,10-Methylenetetrahydrofolate. 5,10-Methylenetetrahydrofolate + NADP+ <=> 5,10-Methenyltetrahydrofolate + NADPH (R01220, EC 1.5.1.5). Catalysed by methylenetetrahydrofolate dehydrogenase (NADP+) / methenyltetrahydrofolate cyclohydrolase: AR505_1639.
Fumarate <=> Succinate. Fumarate + Coenzyme M + Coenzyme B <=> Succinate + Coenzyme M 7-mercaptoheptanoylthreonine-phosphate heterodisulfide (R10660, EC 1.3.4.1). Catalysed by fumarate reductase (CoM/CoB) subunit B: HdrD, AR505_0168.
3'-Phosphoadenylyl sulfate <=> Sulfite. Thioredoxin + 3'-Phosphoadenylyl sulfate <=> Thioredoxin disulfide + Sulfite + Adenosine 3',5'-bisphosphate (R02021, EC 1.8.4.8). Catalysed by phosphoadenosine phosphosulfate reductase: AR505_0265, AR505_1193.
Nickel-sirohydrochlorin a,c-diamide <=> 15,17(3)-Seco-F430-17(3)-acid. ATP + Nickel-sirohydrochlorin a,c-diamide + 3 Reduced acceptor + H2O <=> ADP + Orthophosphate + 15,17(3)-Seco-F430-17(3)-acid + 3 Acceptor (R11628, EC 6.3.3.7). Catalysed by Ni-sirohydrochlorin a,c-diamide reductive cyclase subunit CfbD: AR505_0362.
15,17(3)-Seco-F430-17(3)-acid <=> Coenzyme F430. 15,17(3)-Seco-F430-17(3)-acid + ATP <=> Coenzyme F430 + ADP + Orthophosphate (R11629, EC 6.4.1.9). Catalysed by coenzyme F430 synthetase: AR505_0361.
Thiosulfate <=> Tetrathionate. 2 Thiosulfate + Decylubiquinone <=> Tetrathionate + Decylubiquinol (R07177, EC 1.8.5.2). Catalysed by thiosulfate dehydrogenase (quinone) large subunit: AR505_1470.
(Z)-But-2-ene-1,2,3-tricarboxylate <=> (2S,3R)-3-Hydroxybutane-1,2,3-tricarboxylate. (2S,3R)-3-Hydroxybutane-1,2,3-tricarboxylate <=> (Z)-But-2-ene-1,2,3-tricarboxylate + H2O (R04425, EC 4.2.1.99). Catalysed by aconitate hydratase A / 2-methylisocitrate dehydratase: AR505_0592.
Acetate <=> Acetyl-CoA. ATP + Acetate + CoA <=> ADP + Acetyl-CoA + Orthophosphate (R00229, EC 6.2.1.13). Catalysed by acetate---CoA ligase (ADP-forming): AR505_1282.
Acetylene <=> Ethylene. Acetylene + Reduced ferredoxin + 2 H+ + ATP + H2O <=> Ethylene + Oxidized ferredoxin + ADP + Orthophosphate (R05496, EC 1.18.6.1). Catalysed by nitrogenase iron protein NifH: AR505_0359, AR505_1289.
Glycolate <=> Glyoxylate. Glycolate + Oxygen <=> Glyoxylate + Hydrogen peroxide (R00475, EC 1.1.3.15). Catalysed by glycolate dehydrogenase FAD-linked subunit: AR505_0263, AR505_1383.
Glycolate <=> Glyoxylate. Glycolate + Acceptor <=> Glyoxylate + Reduced acceptor (R00476, EC 1.1.99.14). Catalysed by glycolate dehydrogenase FAD-linked subunit: AR505_0263, AR505_1383.
L-Glutamate <=> L-Glutamyl-tRNA(Glu). tRNA(Glu) + L-Glutamate + ATP <=> L-Glutamyl-tRNA(Glu) + Diphosphate + AMP (R05578, EC 6.1.1.17). Catalysed by glutamyl-tRNA synthetase: AR505_1121.
L-Glutamyl-tRNA(Glu) <=> (S)-4-Amino-5-oxopentanoate. L-Glutamyl-tRNA(Glu) + NADPH + H+ <=> (S)-4-Amino-5-oxopentanoate + tRNA(Glu) + NADP+ (R04109, EC 1.2.1.70). Catalysed by glutamyl-tRNA reductase: AR505_1045.
(S)-4-Amino-5-oxopentanoate <=> 5-Aminolevulinate. 5-Aminolevulinate <=> (S)-4-Amino-5-oxopentanoate (R02272, EC 5.4.3.8). Catalysed by glutamate-1-semialdehyde 2,1-aminomutase: AR505_1043.
5-Aminolevulinate <=> Porphobilinogen. 2 5-Aminolevulinate <=> Porphobilinogen + 2 H2O (R00036, EC 4.2.1.24). Catalysed by porphobilinogen synthase: AR505_1044.
Porphobilinogen <=> Hydroxymethylbilane. 4 Porphobilinogen + H2O <=> Hydroxymethylbilane + 4 Ammonia (R00084, EC 2.5.1.61). Catalysed by hydroxymethylbilane synthase: AR505_1042.
Hydroxymethylbilane <=> Uroporphyrinogen III. Hydroxymethylbilane <=> Uroporphyrinogen III + H2O (R03165, EC 4.2.1.75). Catalysed by uroporphyrinogen-III synthase: AR505_1040.
Uroporphyrinogen III <=> Precorrin 2. 2 S-Adenosyl-L-methionine + Uroporphyrinogen III <=> 2 S-Adenosyl-L-homocysteine + Precorrin 2 (R03194, EC 2.1.1.107). Catalysed by uroporphyrin-III C-methyltransferase: AR505_1041.
Isocitrate <=> 2-Oxoglutarate. Isocitrate + NAD+ <=> 2-Oxoglutarate + CO2 + NADH + H+ (R00709, EC 1.1.1.41). Catalysed by isocitrate dehydrogenase (NAD+): AR505_0531, AR505_1376.
3-Phospho-D-glycerate <=> 3-Phosphonooxypyruvate. 3-Phospho-D-glycerate + NAD+ <=> 3-Phosphonooxypyruvate + NADH + H+ (R01513, EC 1.1.1.95). Catalysed by D-3-phosphoglycerate dehydrogenase / 2-oxoglutarate reductase: AR505_1664.
D-Ribose 5-phosphate <=> 5-Phospho-alpha-D-ribose 1-diphosphate. ATP + D-Ribose 5-phosphate <=> AMP + 5-Phospho-alpha-D-ribose 1-diphosphate (R01049, EC 2.7.6.1). Catalysed by ribose-phosphate pyrophosphokinase: AR505_1685.
L-Lysine <=> (2R,3R)-3-Methylornithine (R10010, EC 5.4.99.58). Catalysed by methylornithine synthase: AR505_1324.
(2R,3R)-3-Methylornithine + L-Lysine <=> (2R,3R)-3-Methylornithinyl-N6-lysine. L-Lysine + (2R,3R)-3-Methylornithine + ATP <=> (2R,3R)-3-Methylornithinyl-N6-lysine + Products of ATP breakdown (R10011, EC 6.3.2.59). Catalysed by 3-methylornithine--L-lysine ligase: AR505_1323.
(2R,3R)-3-Methylornithinyl-N6-lysine <=> (2R,3R)-3-Methylglutamyl-5-semialdehyde-N6-lysine. (2R,3R)-3-Methylornithinyl-N6-lysine + NAD+ + H2O <=> (2R,3R)-3-Methylglutamyl-5-semialdehyde-N6-lysine + Ammonia + NADH + H+ (R10012, EC 1.4.1.-). Catalysed by 3-methylornithyl-N6-L-lysine dehydrogenase: AR505_1322.
L-Serine <=> O-Acetyl-L-serine. L-Serine + Acetyl-CoA <=> O-Acetyl-L-serine + CoA (R00586, EC 2.3.1.30). Catalysed by serine O-acetyltransferase: AR505_1192.
Hydrogen sulfide + O-Acetyl-L-serine <=> Acetate + L-Cysteine. O-Acetyl-L-serine + Hydrogen sulfide <=> L-Cysteine + Acetate (R00897, EC 2.5.1.47). Catalysed by cysteine synthase: AR505_0695.
2-Phospho-D-glycerate <=> 3-Phospho-D-glycerate (R01518, EC 5.4.2.11, 5.4.2.12). Catalysed by 2,3-bisphosphoglycerate-dependent phosphoglycerate mutase: AR505_0942; 2,3-bisphosphoglycerate-independent phosphoglycerate mutase: AR505_0474.
alpha-D-Glucose 6-phosphate <=> beta-D-Fructose 6-phosphate (R02740, EC 5.3.1.9). Catalysed by glucose/mannose-6-phosphate isomerase: AR505_0560, AR505_1769.
4-Hydroxybenzoate <=> Phenol. 4-Hydroxybenzoate <=> Phenol + CO2 (R01238, EC 4.1.1.61). Catalysed by flavin prenyltransferase: AR505_0969.
Methylamine <=> N-Methyl-L-glutamate. Methylamine + L-Glutamate <=> Ammonia + N-Methyl-L-glutamate (R01586, EC 2.1.1.21). Catalysed by methylamine---glutamate N-methyltransferase subunit C: AR505_1047.
L-Aspartate 4-semialdehyde <=> (2S,4S)-4-Hydroxy-2,3,4,5-tetrahydrodipicolinate. L-Aspartate 4-semialdehyde + Pyruvate <=> (2S,4S)-4-Hydroxy-2,3,4,5-tetrahydrodipicolinate + H2O (R10147, EC 4.3.3.7). Catalysed by 4-hydroxy-tetrahydrodipicolinate synthase: AR505_0161.
L-2,4-Diaminobutanoate <=> 1,3-Diaminopropane. L-2,4-Diaminobutanoate <=> 1,3-Diaminopropane + CO2 (R07650, EC 4.1.1.86). Catalysed by L-2,4-diaminobutyrate decarboxylase: AR505_1464.
Ammonia <=> L-Glutamine. ATP + L-Glutamate + Ammonia <=> ADP + Orthophosphate + L-Glutamine (R00253, EC 6.3.1.2). Catalysed by glutamine synthetase: AR505_0091.
Nitrogen <=> Ammonia. 16 ATP + Nitrogen + 8 Reduced ferredoxin + 8 H+ + 16 H2O <=> 16 Orthophosphate + 16 ADP + 8 Oxidized ferredoxin + 2 Ammonia + Hydrogen (R05185, EC 1.18.6.1). Catalysed by nitrogenase iron protein NifH: AR505_0359, AR505_1289.
O-Phospho-L-serine <=> L-Serine. O-Phospho-L-serine + H2O <=> L-Serine + Orthophosphate (R00582, EC 3.1.3.3). Catalysed by phosphoserine phosphatase: AR505_0073.
D-Fructose 1-phosphate <=> Glycerone phosphate. D-Fructose 1-phosphate <=> Glycerone phosphate + D-Glyceraldehyde (R02568, EC 4.1.2.13). Catalysed by fructose 1,6-bisphosphate aldolase/phosphatase: AR505_1149; fructose-bisphosphate aldolase / 2-amino-3,7-dideoxy-D-threo-hept-6-ulosonate synthase: AR505_0508, AR505_0932.
alpha-D-Glucose <=> beta-D-Glucose (R01602, EC 5.1.3.3). Catalysed by aldose 1-epimerase: AR505_0082.
D-Glucose 1-phosphate <=> alpha-D-Glucose 6-phosphate (R00959, EC 5.4.2.2). Catalysed by phosphomannomutase / phosphoglucomutase: AR505_1608.
L-Homoserine <=> O-Phospho-L-homoserine. ATP + L-Homoserine <=> ADP + O-Phospho-L-homoserine (R01771, EC 2.7.1.39). Catalysed by homoserine kinase: AR505_0610.
O-Phospho-L-homoserine <=> L-Threonine. O-Phospho-L-homoserine + H2O <=> L-Threonine + Orthophosphate (R01466, EC 4.2.3.1). Catalysed by threonine synthase: AR505_0611.
L-Homoserine <=> L-Aspartate 4-semialdehyde. L-Homoserine + NAD+ <=> L-Aspartate 4-semialdehyde + NADH + H+ (R01773, EC 1.1.1.3). Catalysed by homoserine dehydrogenase: AR505_0293.
L-Homoserine <=> L-Aspartate 4-semialdehyde. L-Homoserine + NADP+ <=> L-Aspartate 4-semialdehyde + NADPH + H+ (R01775, EC 1.1.1.3). Catalysed by homoserine dehydrogenase: AR505_0293.
L-Homoserine <=> O-Succinyl-L-homoserine. Succinyl-CoA + L-Homoserine <=> CoA + O-Succinyl-L-homoserine (R01777, EC 2.3.1.46). Catalysed by homoserine O-succinyltransferase/O-acetyltransferase: AR505_0694.
LL-2,6-Diaminoheptanedioate <=> meso-2,6-Diaminoheptanedioate (R02735, EC 5.1.1.7). Catalysed by diaminopimelate epimerase: AR505_0158.
meso-2,6-Diaminoheptanedioate <=> L-Lysine. meso-2,6-Diaminoheptanedioate <=> L-Lysine + CO2 (R00451, EC 4.1.1.20). Catalysed by diaminopimelate decarboxylase: AR505_0159.
L-Fuculose 1-phosphate <=> (S)-Lactaldehyde + Glycerone phosphate. L-Fuculose 1-phosphate <=> Glycerone phosphate + (S)-Lactaldehyde (R02262, EC 4.1.2.17). Catalysed by L-fuculose-phosphate aldolase: AR505_1604.
2,3,4,5-Tetrahydrodipicolinate <=> (2S,4S)-4-Hydroxy-2,3,4,5-tetrahydrodipicolinate. 2,3,4,5-Tetrahydrodipicolinate + NAD+ + H2O <=> (2S,4S)-4-Hydroxy-2,3,4,5-tetrahydrodipicolinate + NADH + H+ (R04198, EC 1.17.1.8). Catalysed by 4-hydroxy-tetrahydrodipicolinate reductase: AR505_0728.
2,3,4,5-Tetrahydrodipicolinate <=> (2S,4S)-4-Hydroxy-2,3,4,5-tetrahydrodipicolinate. 2,3,4,5-Tetrahydrodipicolinate + NADP+ + H2O <=> (2S,4S)-4-Hydroxy-2,3,4,5-tetrahydrodipicolinate + NADPH + H+ (R04199, EC 1.17.1.8). Catalysed by 4-hydroxy-tetrahydrodipicolinate reductase: AR505_0728.
N-Succinyl-LL-2,6-diaminoheptanedioate <=> N-Succinyl-2-L-amino-6-oxoheptanedioate. N-Succinyl-LL-2,6-diaminoheptanedioate + 2-Oxoglutarate <=> N-Succinyl-2-L-amino-6-oxoheptanedioate + L-Glutamate (R04475, EC 2.6.1.17). Catalysed by acetylornithine/N-succinyldiaminopimelate aminotransferase: AR505_0676.
2,4-Diamino-6-nitrotoluene <=> 2,4-Diamino-6-hydroxylaminotoluene (R08034, EC 1.2.7.1). Catalysed by pyruvate ferredoxin oxidoreductase alpha subunit: AR505_0431; pyruvate ferredoxin oxidoreductase beta subunit: AR505_0432; pyruvate ferredoxin oxidoreductase delta subunit: AR505_0430; pyruvate ferredoxin oxidoreductase gamma subunit: AR505_0429.

## Other genes on the map
AR505_1392: methyl-coenzyme M reductase component A2 AtwA [K00400]
AR505_1398: methyl-coenzyme M reductase operon protein [K03422]
McrD: methyl-coenzyme M reductase subunit D [K03422]

## Modules complete in this genome
Methanogenesis, methanol => methane (M00356)
Pentose phosphate pathway, non-oxidative phase, fructose-6P => ribose-5P (M00007)
Pentose phosphate pathway, archaea, fructose-6P => ribose-5P (M00580)

## Related pathways
Glycolysis / Gluconeogenesis; Citrate cycle (TCA cycle); Pentose phosphate pathway; Fructose and mannose metabolism; Purine metabolism; Glycine, serine and threonine metabolism; Lysine biosynthesis; Tyrosine metabolism; Phenylalanine metabolism; Benzoate degradation; Inositol phosphate metabolism; Pyruvate metabolism; Glyoxylate and dicarboxylate metabolism; Methane metabolism; Carbon fixation by Calvin cycle; Other carbon fixation pathways; Vitamin B6 metabolism; Nicotinate and nicotinamide metabolism; Nitrogen metabolism; Sulfur metabolism
